m9-EX_glyc_e:5.0-deletion_Ar2Context_Model (extrevaro/e-merlin): Threonine and Lysine Metabolism
Organism: Escherichia coli str. K-12 substr. MG1655
17 reactions and 19 genes.
The model file names no subsystems; reactions are grouped by the subsystem or pathway that their identifiers have in BiGG, VMH, KEGG or MetaCyc, so a group may be only a fragment of its pathway.

reaction | equation | compartment | EC | gene rule | PMID
ASPK: Aspartate kinase | L-Aspartate + ATP C10H12N5O13P3 <=> ADP C10H12N5O10P2 + 4-Phospho-L-aspartate | cytosol | 2.7.2.4 | thrA [b0002] or metL [b3940] or lysC [b4024] | -
ASAD: Aspartate-semialdehyde dehydrogenase | L-Aspartate 4-semialdehyde + NADP+ + Phosphate <=> 4-Phospho-L-aspartate + H+ + NADPH | cytosol | 1.2.1.11 | asd [b3433] | -
APPLDHr: Aminopropanol dehydrogenase reversible | Aminoacetone + H+ + NADH <=> 1-Aminopropan-2-ol + NAD+ | cytosol | 1.1.1.75, 2.3.1.37 | gldA [b3945] | -
HSDy: Homoserine dehydrogenase (NADPH) | L-Homoserine + NADP+ <=> L-Aspartate 4-semialdehyde + H+ + NADPH | cytosol | 1.1.1.3 | thrA [b0002] or metL [b3940] | -
DHDPS: Dihydrodipicolinate synthase | L-Aspartate 4-semialdehyde + Pyruvate => 2,3-Dihydrodipicolinate + H+ + 2 H2O | cytosol | - | dapA [b2478] | -
DHDPRy: Dihydrodipicolinate reductase (NADPH) | 2,3-Dihydrodipicolinate + H+ + NADPH => NADP+ + 2,3,4,5-Tetrahydrodipicolinate | cytosol | 1.3.1.26 | dapB [b0031] | -
THDPS: Tetrahydrodipicolinate succinylase | H2O + 2,3,4,5-Tetrahydrodipicolinate + Succinyl-CoA => CoA + N-Succinyl-2-L-amino-6-oxoheptanedioate | cytosol | 2.3.1.117 | dapD [b0166] | -
SDPTA: Succinyldiaminopimelate transaminase | 2-Oxoglutarate + N-Succinyl-LL-2,6-diaminoheptanedioate <=> L-Glutamate + N-Succinyl-2-L-amino-6-oxoheptanedioate | cytosol | 2.6.1.17 | argD [b3359] | -
HSK: Homoserine kinase | ATP C10H12N5O13P3 + L-Homoserine => ADP C10H12N5O10P2 + H+ + O-Phospho-L-homoserine | cytosol | 2.7.1.39 | thrB [b0003] | -
THRS: Threonine synthase | H2O + O-Phospho-L-homoserine => Phosphate + L-Threonine | cytosol | 4.2.3.1 | thrC [b0004] | -
THRA: Threonine aldolase | L-Threonine => Acetaldehyde + Glycine | cytosol | 4.1.2.48, 4.1.2.5 | ltaE [b0870] or glyA [b2551] | -
SDPDS: Succinyl-diaminopimelate desuccinylase | H2O + N-Succinyl-LL-2,6-diaminoheptanedioate => LL-2,6-Diaminoheptanedioate + Succinate | cytosol | 3.5.1.18 | dapE [b2472] | -
DAPE: Diaminopimelate epimerase | LL-2,6-Diaminoheptanedioate <=> Meso-2,6-Diaminoheptanedioate | cytosol | 5.1.1.7 | dapF [b3809] | -
DAPDC: Diaminopimelate decarboxylase | Meso-2,6-Diaminoheptanedioate + H+ => CO2 + L-Lysine | cytosol | 4.1.1.20 | lysA [b2838] | -
LYSDC: Lysine decarboxylase | L-Lysine + H+ => 1,5-Diaminopentane + CO2 | cytosol | 4.1.1.18 | ldcC [b0186] or cadA [b4131] | -
PTHRpp: Phospho-L-threonine phosphatase (periplasmic) | H2O + L-Threonine O-3-phosphate => L-Threonine + Phosphate | periplasm | 3.1.3 | aphA [b4055] | -
THRA2: L-allo-Threonine Aldolase | L-Allo-threonine => Acetaldehyde + Glycine | cytosol | - | ltaE [b0870] or glyA [b2551] | -